PWY1 in Bacteroides caecimuris
Subsystem of I48 (AGStecher/OMM12-Resource), a genome-scale metabolic model of Bacteroides caecimuris. It holds 4 reactions and 1 gene.

1. Ferrocytochrome-c:oxygen oxidoreductase, EC 1.9.3.1
   4 H+ + O2 + 4 Cytochrome c2+ -> 2 H2O + 4 Cytochrome c3+  (cytosol)
   Genes: QQR18398_1

2. Ferrocytochrome c2:oxygen oxidoreductase, EC 1.9.3.1
   8 H+ [cytosol] + O2 [cytosol] + 4 Ferrocytochrome c2 [cytosol] -> 2 H2O [cytosol] + 4 H+ [extracellular space] + 4 Ferricytochrome c2 [cytosol]
   Genes: QQR18398_1

3. cytochrome-c oxidase (H+/e- = 2), EC 1.9.3.1
   6 H+ [cytosol] + 0.5 O2 [cytosol] + 2 Cytochrome c2+ [cytosol] -> H2O [cytosol] + 2 Cytochrome c3+ [cytosol] + 4 H+ [extracellular space]
   Genes: QQR18398_1

4. cytochrome-c oxidase (2 protons translocated), EC 1.9.3.1
   4 H+ [cytosol] + 0.5 O2 [cytosol] + 2 Cytochrome c2+ [cytosol] -> H2O [cytosol] + 2 Cytochrome c3+ [cytosol] + 2 H+ [extracellular space]
   Genes: QQR18398_1